AGORA2 Acinetobacter baumannii AYE: Tryptophan metabolism
Organism: Acinetobacter baumannii AYE
11 reactions and 21 genes.

1. Acetyl Coenzyme A C-Acetyltransferase, EC 2.3.1.9
   2 Acetyl-CoA ⇌ Acetoacetyl-CoA + CoA  (cytosol)
   Genes: (ABAYE_RS17250 or ABAYE_RS07930 or ABAYE_RS03690 or ABAYE_RS09825 or ABAYE_RS03735) or (ABAYE_RS08895 or ABAYE_RS07930 or ABAYE_RS08700 or ABAYE_RS17250 or ABAYE_RS03735 or ABAYE_RS03690 or ABAYE_RS09825 or ABAYE_RS11665)

2. anthranilate synthase, EC 4.1.3.27
   chorismate + L-glutamine → anthranilate + L-glutamate + H+ + Pyruvate  (cytosol)
   Genes: 509173.8.1159_2.peg or 509173.8.3353_1.peg

3. anthranilate phosphoribosyltransferase, EC 2.4.2.18
   anthranilate + 5-Phospho-alpha-D-ribose 1-diphosphate → Diphosphate + N-(5-Phospho-D-ribosyl)anthranilate  (cytosol)
   Genes: 509173.8.1156_5.peg

4. phosphoribosylanthranilate isomerase, EC 5.3.1.24
   N-(5-Phospho-D-ribosyl)anthranilate ⇌ 1-(2-Carboxyphenylamino)-1-deoxy-D-ribulose 5-phosphate  (cytosol)
   Genes: 509173.8.679_6.peg

5. indole-3-glycerol-phosphate synthase, EC 4.1.1.48
   1-(2-Carboxyphenylamino)-1-deoxy-D-ribulose 5-phosphate + H+ → C-(3-Indolyl)-glycerol 3-phosphate + CO2 + H2O  (cytosol)
   Genes: 509173.8.1155_9.peg

6. tryptophan synthase (indoleglycerol phosphate), EC 4.2.1.20
   C-(3-Indolyl)-glycerol 3-phosphate + L-serine → Glyceraldehyde 3-phosphate + H2O + L-tryptophan  (cytosol)
   Genes: 509173.8.680_11.peg or 509173.8.685_10.peg

7. (1S,2R)-1-C-(indol-3-yl)glycerol 3-phosphate, EC 4.2.1.20
   C-(3-Indolyl)-glycerol 3-phosphate ⇌ Glyceraldehyde 3-phosphate + Indole  (cytosol)
   Genes: ABAYE_RS03610 and ABAYE_RS03585

8. tryptophan synthase (indole), EC 4.2.1.122, 4.2.1.20
   Indole + L-serine → H2O + L-tryptophan  (cytosol)
   Genes: ABAYE_RS03610 and ABAYE_RS03585

9. anthranilate synthase 2, EC 4.1.3.27
   chorismate + Ammonium → anthranilate + H2O + H+ + Pyruvate  (cytosol)
   Genes: ABAYE_RS17400 and ABAYE_RS06050

10. N-Formyl-L-Kynurenine Amidohydrolase, EC 3.5.1.9
   N-formyl-L-kynurenine + H2O → L-kynurenine + Formate + H+  (cytosol)
   Genes: ABAYE_RS08340

11. 3-Hydroxy-L-Kynurenine Hydrolase, EC 3.7.1.3
   H2O + 3-hydroxy-L-kynurenine → 3-hydroxyanthranilate + L-alanine  (cytosol)
   Genes: ABAYE_RS08330

Genes: ABAYE_RS17250, ABAYE_RS07930, ABAYE_RS03690, ABAYE_RS09825, ABAYE_RS03735, ABAYE_RS08895, ABAYE_RS08700, ABAYE_RS11665, 509173.8.1156_5.peg, 509173.8.1159_2.peg, 509173.8.3353_1.peg, ABAYE_RS17400, ABAYE_RS06050, ABAYE_RS08340, ABAYE_RS08330, 509173.8.1155_9.peg, 509173.8.679_6.peg, 509173.8.680_11.peg, 509173.8.685_10.peg, ABAYE_RS03610, ABAYE_RS03585